# Pinene, camphor and geraniol degradation - Yersinia enterocolitica subsp. enterocolitica 8081 (serotype 0:8)
KEGG pathway yen00907
Organism: Yersinia enterocolitica subsp. enterocolitica 8081 (serotype 0:8) (Prokaryotes > Bacteria > Enterobacteria > Yersinia)
Genes are placed on KEGG's reference pathway by orthology. The organism may not use every step.
Class: Metabolism > Metabolism of terpenoids and polyketides

[Reactions]
* 7-Methyl-3-oxo-6-octenoyl-CoA => 5-Methylhex-4-enoyl-CoA. 7-Methyl-3-oxo-6-octenoyl-CoA + CoA <=> 5-Methylhex-4-enoyl-CoA + Acetyl-CoA (R08091, EC 2.3.1.16). Catalysed by acetyl-CoA acyltransferase: fadA (YE0267), YE1276.
* (2E)-5-Methylhexa-2,4-dienoyl-CoA => 3-Hydroxy-5-methylhex-4-enoyl-CoA. (2E)-5-Methylhexa-2,4-dienoyl-CoA + H2O <=> 3-Hydroxy-5-methylhex-4-enoyl-CoA (R08093, EC 4.2.1.17). Catalysed by 3-hydroxyacyl-CoA dehydrogenase / enoyl-CoA hydratase / 3-hydroxybutyryl-CoA epimerase: faoA (YE1277); 3-hydroxyacyl-CoA dehydrogenase / enoyl-CoA hydratase / 3-hydroxybutyryl-CoA epimerase / enoyl-CoA isomerase: fadB (YE0268).
* 3-Hydroxy-5-methylhex-4-enoyl-CoA => 5-Methyl-3-oxo-4-hexenoyl-CoA. 3-Hydroxy-5-methylhex-4-enoyl-CoA + NAD+ <=> 5-Methyl-3-oxo-4-hexenoyl-CoA + NADH + H+ (R08094, EC 1.1.1.35). Catalysed by 3-hydroxyacyl-CoA dehydrogenase / enoyl-CoA hydratase / 3-hydroxybutyryl-CoA epimerase: faoA; 3-hydroxyacyl-CoA dehydrogenase / enoyl-CoA hydratase / 3-hydroxybutyryl-CoA epimerase / enoyl-CoA isomerase: fadB.
* 5-Methyl-3-oxo-4-hexenoyl-CoA => 3-Methylcrotonyl-CoA. 5-Methyl-3-oxo-4-hexenoyl-CoA + CoA <=> 3-Methylcrotonyl-CoA + Acetyl-CoA (R08095, EC 2.3.1.16). Catalysed by acetyl-CoA acyltransferase: fadA, YE1276.
* cis-2-Methyl-5-isopropylhexa-2,5-dienoyl-CoA => 3-Hydroxy-2,6-dimethyl-5-methylene-heptanoyl-CoA. cis-2-Methyl-5-isopropylhexa-2,5-dienoyl-CoA + H2O <=> 3-Hydroxy-2,6-dimethyl-5-methylene-heptanoyl-CoA (R06411, EC 4.2.1.17). Catalysed by 3-hydroxyacyl-CoA dehydrogenase / enoyl-CoA hydratase / 3-hydroxybutyryl-CoA epimerase: faoA; 3-hydroxyacyl-CoA dehydrogenase / enoyl-CoA hydratase / 3-hydroxybutyryl-CoA epimerase / enoyl-CoA isomerase: fadB.
* trans-2-Methyl-5-isopropylhexa-2,5-dienoyl-CoA => 3-Hydroxy-2,6-dimethyl-5-methylene-heptanoyl-CoA. trans-2-Methyl-5-isopropylhexa-2,5-dienoyl-CoA + H2O <=> 3-Hydroxy-2,6-dimethyl-5-methylene-heptanoyl-CoA (R06412, EC 4.2.1.17). Catalysed by 3-hydroxyacyl-CoA dehydrogenase / enoyl-CoA hydratase / 3-hydroxybutyryl-CoA epimerase: faoA; 3-hydroxyacyl-CoA dehydrogenase / enoyl-CoA hydratase / 3-hydroxybutyryl-CoA epimerase / enoyl-CoA isomerase: fadB.
